Vitamin B6 metabolism in Vibrio splendidus (strain LGP32)
Subsystem of Path2Models BMID000000140212, a genome-scale metabolic model of Vibrio splendidus (strain LGP32). It holds 15 reactions and 12 genes.
The model assigns no subsystems; reactions are grouped by the KEGG pathway of their KEGG reaction, so a group may be only a fragment of its pathway. Arrows are two-way because the pipeline did not curate directions.

reaction | equation | compartment | EC | gene rule | PMID
Pyridoxamine-5'-phosphate:oxygen oxidoreductase (deaminating) | H2O + pyridoxamine 5'-phosphate(1-) + dioxygen <-> NH4(+) + pyridoxal 5'-phosphate + hydrogen peroxide | intracellular | 1.4.3.5 | VS_II0011 or MetaCyc_GH64_3099_MONOMER | -
Pyridoxamine:oxygen oxidoreductase (deaminating) | H2O + dioxygen + pyridoxaminium(1+) <-> NH4(+) + hydrogen peroxide + pyridoxal | intracellular | 1.4.3.5 | VS_II0011 | -
Pyridoxine:oxygen oxidoreductase (deaminating) | dioxygen + pyridoxine <-> hydrogen peroxide + pyridoxal | intracellular | 1.1.3.12, 1.4.3.5 | VS_II0011 | -
Pyridoxine:NADP+ 4-oxidoreductase | H(+) + pyridoxal + NADPH <-> pyridoxine + NADP(+) | intracellular | 1.1.1.65 | VS_II0011 | -
ATP:pyridoxine 5'-phosphotransferase | H(+) + pyridoxine 5'-phosphate(2-) + ADP <-> ATP + pyridoxine | intracellular | 2.7.1.-, 2.7.1.35 | - | -
ATP:pyridoxal 5'-phosphotransferase | H(+) + pyridoxal 5'-phosphate + ADP <-> ATP + pyridoxal | intracellular | 2.7.1.35 | - | -
Pyridoxine 5-phosphate:oxygen oxidoreductase | dioxygen + pyridoxine 5'-phosphate(2-) <-> pyridoxal 5'-phosphate + hydrogen peroxide | intracellular | 1.4.3.5 | VS_II0011 or MetaCyc_GH64_3099_MONOMER | -
pyridoxine 5'-phosphate synthase | H(+) + 2 H2O + pyridoxine 5'-phosphate(2-) + phosphate <-> 3-ammonio-2-oxopropyl phosphate(1-) + 1-deoxy-D-xylulose 5-phosphate(2-) | intracellular | 2.6.99.2 | VS_2616 or MetaCyc_GH64_2574_MONOMER | -
R07406 | 2 H(+) + (2S)-2-amino-3-oxo-4-(phosphonatooxy)butanoate <-> 3-ammonio-2-oxopropyl phosphate(1-) + CO(2) | intracellular | 1.1.1.262 | - | -
ATP:pyridoxal 5'-phosphotransferase | H(+) + pyridoxamine 5'-phosphate(1-) + ADP <-> ATP + pyridoxaminium(1+) | intracellular | 2.7.1.35 | - | -
O-Phospho-4-hydroxy-L-threonine phospho-lyase (adding water) | H2O + 4-(phosphonooxy)-L-threonine <-> 4-hydroxy-L-threonine + phosphate | intracellular | 4.2.3.1 | VS_0485 | -
NAD-dependent threonine 4-phosphate dehydrogenase | 2 H(+) + NADH(2-) + (2S)-2-amino-3-oxo-4-(phosphonatooxy)butanoate <-> 4-(phosphonooxy)-L-threonine + NAD(+) | intracellular | 1.1.1.262 | VS_0371 | -
4-phospho-D-erythronate:NAD+ 2-oxidoreductase | H(+) + NADH(2-) + (R)-3-hydroxy-2-oxo-4-(phosphonatoooxy)butanoate <-> 4-O-phosphonato-D-erythronate(3-) + NAD(+) | intracellular | 1.1.1.290 | VS_0900 or MetaCyc_GH64_871_MONOMER | -
D-erythrose 4-phosphate:NAD+ oxidoreductase | H2O + D-erythrose 4-phosphate(2-) + NAD(+) <-> 2 H(+) + NADH(2-) + 4-O-phosphonato-D-erythronate(3-) | intracellular | 1.2.1.72 | VS_2648 or MetaCyc_GH64_2605_MONOMER | -
O-Phospho-4-hydroxy-L-threonine:2-oxoglutarate aminotransferase | 2-oxoglutarate + 4-(phosphonooxy)-L-threonine <-> (R)-3-hydroxy-2-oxo-4-(phosphonatoooxy)butanoate + L-glutamate | intracellular | 2.6.1.52 | VS_1824 or MetaCyc_GH64_1792_MONOMER | -

Genes: VS_II0011, MetaCyc_GH64_3099_MONOMER, VS_0485, VS_0371, VS_1824, MetaCyc_GH64_1792_MONOMER, VS_0900, MetaCyc_GH64_871_MONOMER, VS_2648, MetaCyc_GH64_2605_MONOMER, VS_2616, MetaCyc_GH64_2574_MONOMER